Fatty acid metabolism - Nitrosopumilus adriaticus
KEGG pathway nin01212
Organism: Nitrosopumilus adriaticus (Prokaryotes > Archaea > Nitrososphaerota > Nitrosopumilus)
Genes are placed on KEGG's reference pathway by orthology. The organism may not use every step.
Class: Pathway map

Reactions
  Acetoacetyl-[acp] => (3R)-3-Hydroxybutanoyl-[acyl-carrier protein]. (3R)-3-Hydroxybutanoyl-[acyl-carrier protein] + NADP+ <=> Acetoacetyl-[acp] + NADPH + H+ (R04533, EC 1.1.1.100). Catalysed by 3-oxoacyl-[acyl-carrier protein] reductase: NADRNF5_2106.
  3-Oxohexanoyl-[acp] => (3R)-3-Hydroxyhexanoyl-[acyl-carrier protein]. (3R)-3-Hydroxyhexanoyl-[acyl-carrier protein] + NADP+ <=> 3-Oxohexanoyl-[acp] + NADPH + H+ (R04953, EC 1.1.1.100). Catalysed by 3-oxoacyl-[acyl-carrier protein] reductase: NADRNF5_2106.
  3-Oxooctanoyl-[acp] => (3R)-3-Hydroxyoctanoyl-[acyl-carrier protein]. (3R)-3-Hydroxyoctanoyl-[acyl-carrier protein] + NADP+ <=> 3-Oxooctanoyl-[acp] + NADPH + H+ (R04536, EC 1.1.1.100). Catalysed by 3-oxoacyl-[acyl-carrier protein] reductase: NADRNF5_2106.
  3-Oxodecanoyl-[acp] => (3R)-3-Hydroxydecanoyl-[acyl-carrier protein]. (3R)-3-Hydroxydecanoyl-[acyl-carrier protein] + NADP+ <=> 3-Oxodecanoyl-[acp] + NADPH (R04534, EC 1.1.1.100). Catalysed by 3-oxoacyl-[acyl-carrier protein] reductase: NADRNF5_2106.
  3-Oxododecanoyl-[acp] => (3R)-3-Hydroxydodecanoyl-[acyl-carrier protein]. (3R)-3-Hydroxydodecanoyl-[acyl-carrier protein] + NADP+ <=> 3-Oxododecanoyl-[acp] + NADPH + H+ (R04964, EC 1.1.1.100). Catalysed by 3-oxoacyl-[acyl-carrier protein] reductase: NADRNF5_2106.
  3-Oxotetradecanoyl-[acp] => (3R)-3-Hydroxytetradecanoyl-[acyl-carrier protein]. (3R)-3-Hydroxytetradecanoyl-[acyl-carrier protein] + NADP+ <=> 3-Oxotetradecanoyl-[acp] + NADPH + H+ (R04566, EC 1.1.1.100). Catalysed by 3-oxoacyl-[acyl-carrier protein] reductase: NADRNF5_2106.
  3-Oxohexadecanoyl-[acp] => (3R)-3-Hydroxypalmitoyl-[acyl-carrier protein]. (3R)-3-Hydroxypalmitoyl-[acyl-carrier protein] + NADP+ <=> 3-Oxohexadecanoyl-[acp] + NADPH + H+ (R04543, EC 1.1.1.100). Catalysed by 3-oxoacyl-[acyl-carrier protein] reductase: NADRNF5_2106.
  3-Oxohexanoyl-CoA <=> Butanoyl-CoA + Acetyl-CoA. Acetyl-CoA + Butanoyl-CoA <=> CoA + 3-Oxohexanoyl-CoA (R01177, EC 2.3.1.9). Catalysed by acetyl-CoA C-acetyltransferase: NADRNF5_0249, NADRNF5_1222.
  Acetoacetyl-CoA <=> Acetyl-CoA. 2 Acetyl-CoA <=> CoA + Acetoacetyl-CoA (R00238, EC 2.3.1.9). Catalysed by acetyl-CoA C-acetyltransferase: NADRNF5_0249, NADRNF5_1222.
  Hexadecanoic acid => Palmitoyl-CoA. ATP + Hexadecanoic acid + CoA <=> AMP + Palmitoyl-CoA + Diphosphate (R01280, EC 6.2.1.3). Catalysed by long-chain-fatty-acid---CoA ligase: NADRNF5_2127.
  3-Oxostearoyl-[acp] => (3R)-3-Hydroxyoctadecanoyl-[acyl-carrier protein]. 3-Oxostearoyl-[acp] + NADPH + H+ <=> (3R)-3-Hydroxyoctadecanoyl-[acyl-carrier protein] + NADP+ (R07763, EC 1.1.1.100). Catalysed by 3-oxoacyl-[acyl-carrier protein] reductase: NADRNF5_2106.

Modules complete in this genome
  beta-Oxidation, acyl-CoA synthesis (M00086)
